Path2Models BMID000000140554: Citrate cycle (TCA cycle)
Organism: Vibrio fischeri (strain MJ11)
26 reactions and 32 genes.
The model assigns no subsystems; reactions are grouped by the KEGG pathway of their KEGG reaction, so a group may be only a fragment of its pathway. Arrows are two-way because the pipeline did not curate directions.

- H(+) + oxalatosuccinate(3-) ⇌ CO(2) + 2-oxoglutarate in the intracellular. oxalosuccinate carboxy-lyase (2-oxoglutarate-forming) (EC 1.1.1.41, 1.1.1.42, 4.1.1.-), encoded by VFMJ11_1902.
- 2 H(+) + 2-oxoglutarate + Thiamine diphosphate ⇌ CO(2) + 3-Carboxy-1-hydroxypropyl-ThPP in the intracellular. R00621 (EC 1.2.4.2), encoded by VFMJ11_0861 or VFMJ11_0862 or VFMJ11_2292 or VFMJ11_2413.
- [Dihydrolipoyllysine-residue succinyltransferase] S-succinyldihydrolipoyllysine + Thiamine diphosphate ⇌ 3-Carboxy-1-hydroxypropyl-ThPP + Enzyme N6-(lipoyl)lysine in the intracellular. R03316 (EC 1.2.4.2), encoded by VFMJ11_0861 or VFMJ11_0862 or VFMJ11_2292 or VFMJ11_2413.
- H(+) + [Dihydrolipoyllysine-residue acetyltransferase] S-acetyldihydrolipoyllysine + Thiamine diphosphate ⇌ 2-Hydroxyethyl-ThPP + Enzyme N6-(lipoyl)lysine in the intracellular. R03270 (EC 1.2.4.1), encoded by VFMJ11_2294 or VFMJ11_2292 or VFMJ11_2293 or VFMJ11_2413.
- H(+) + H(+) + pyruvate + Thiamine diphosphate ⇌ CO(2) + 2-Hydroxyethyl-ThPP in the intracellular. pyruvate:thiamin diphosphate acetaldehydetransferase (decarboxylating) (EC 1.2.4.1, 2.2.1.6, 4.1.1.1), encoded by VFMJ11_2294 or VFMJ11_2374 or VFMJ11_2375 or VFMJ11_2691 or VFMJ11_2692 or VFMJ11_2292 or VFMJ11_2293 or VFMJ11_2413.
- CO(2) + ADP + phosphoenolpyruvate ⇌ ATP + oxaloacetate in the intracellular. ATP:oxaloacetate carboxy-lyase (transphosphorylating;phosphoenolpyruvate-forming) (EC 4.1.1.49), encoded by VFMJ11_2601 or VFMJ11_2420.
- H2O + acetyl-CoA(4-) + oxaloacetate ⇌ H(+) + CoA + citrate in the intracellular. acetyl-CoA:oxaloacetate C-acetyltransferase (thioester-hydrolysing) (EC 2.3.3.1, 2.3.3.3, 4.1.3.7), encoded by VFMJ11_0856.
- H2O + cis-aconitate(3-) ⇌ citrate in the intracellular. citrate hydro-lyase (cis-aconitate-forming) (EC 4.2.1.3, 4.2.1.4), encoded by VFMJ11_2266.
- CoA + citrate + ATP ⇌ acetyl-CoA(4-) + oxaloacetate + ADP + phosphate in the intracellular. acetyl-CoA:oxaloacetate C-acetyltransferase [(pro-S)-carboxymethyl-forming, ADP-phosphorylating] (EC 2.3.3.8, 4.1.3.6), encoded by VFMJ11_0856.
- dihydrolipoylprotein + acetyl-CoA(4-) ⇌ CoA + [Dihydrolipoyllysine-residue acetyltransferase] S-acetyldihydrolipoyllysine in the intracellular. acetyl-CoA:enzyme N6-(dihydrolipoyl)lysine S-acetyltransferase (EC 2.3.1.12), encoded by VFMJ11_2293 or VFMJ11_2292 or VFMJ11_2294 or VFMJ11_2413.
- H(+) + CO(2) + reduced ferredoxin + acetyl-CoA(4-) ⇌ CoA + oxidized ferredoxin + pyruvate in the intracellular. pyruvate:ferredoxin 2-oxidoreductase (CoA-acetylating) (EC 1.2.7.-, 1.2.7.1), encoded by VFMJ11_1700 or VFMJ11_2292 or VFMJ11_2293 or VFMJ11_2294 or VFMJ11_2413 or VFMJ11_A0177.
- 2 H(+) + CO(2) + 2 reduced ferredoxin + succinyl-CoA(5-) ⇌ CoA + 2 oxidized ferredoxin + 2-oxoglutarate in the intracellular. 2-oxoglutarate:ferredoxin oxidoreductase (decarboxylating) (EC 1.2.7.3), encoded by VFMJ11_0861 or VFMJ11_0862 or VFMJ11_2292 or VFMJ11_2413.
- NAD(+) + isocitrate(3-) ⇌ NADH(2-) + CO(2) + 2-oxoglutarate in the intracellular. Isocitrate:NAD+ oxidoreductase (decarboxylating) (EC 1.1.1.286, 1.1.1.41), encoded by VFMJ11_1902.
- H(+) + oxaloacetate + GTP ⇌ CO(2) + GDP(2-) + phosphoenolpyruvate in the intracellular. GTP:oxaloacetate carboxy-lyase (adding GTP;phosphoenolpyruvate-forming) (EC 4.1.1.32), encoded by VFMJ11_2420 or VFMJ11_2601.
- H(+) + CO(2) + phosphoenolpyruvate + IDP ⇌ ITP(3-) + oxaloacetate in the intracellular. ITP:oxaloacetate carboxy-lyase (adding ITP; phosphoenolpyruvate-forming) (EC 4.1.1.32, 4.1.1.49), encoded by VFMJ11_2420 or VFMJ11_2601.
- H(+) + phosphate + IDP + succinyl-CoA(5-) ⇌ CoA + succinate(2-) + ITP(3-) in the intracellular. Succinate:CoA ligase (IDP-forming) (EC 6.2.1.4), encoded by VFMJ11_0863 or VFMJ11_0864.
- ADP + phosphate + succinyl-CoA(5-) ⇌ CoA + succinate(2-) + ATP in the intracellular. Succinate:CoA ligase (ADP-forming) (EC 6.2.1.4, 6.2.1.5), encoded by VFMJ11_0863 or VFMJ11_0864.
- H(+) + CoA + succinate(2-) + GTP ⇌ GDP(2-) + phosphate + succinyl-CoA(5-) in the intracellular. Succinate:CoA ligase (GDP-forming) (EC 6.2.1.4), encoded by VFMJ11_0863 or VFMJ11_0864.
- dihydrolipoylprotein + succinyl-CoA(5-) ⇌ CoA + [Dihydrolipoyllysine-residue succinyltransferase] S-succinyldihydrolipoyllysine in the intracellular. succinyl-CoA:enzyme N6-(dihydrolipoyl)lysine S-succinyltransferase (EC 2.3.1.61), encoded by VFMJ11_0862 or VFMJ11_0861 or VFMJ11_2292 or VFMJ11_2413.
- succinate(2-) + Ubiquinone ⇌ Ubiquinol + fumarate(2-) in the intracellular. Succinate:ubiquinone oxidoreductase (EC 1.3.5.1), encoded by VFMJ11_0857 or VFMJ11_0858 or VFMJ11_0859 or VFMJ11_0860 or VFMJ11_2456 or VFMJ11_2457 or VFMJ11_2458 or VFMJ11_2459.
- H2O + fumarate(2-) ⇌ (S)-malate in the intracellular. (S)-malate hydro-lyase (fumarate-forming) (EC 4.2.1.2), encoded by VFMJ11_1256.
- H(+) + NADH(2-) + oxaloacetate ⇌ NAD(+) + (S)-malate in the intracellular. (S)-malate:NAD+ oxidoreductase (EC 1.1.1.299, 1.1.1.37, 1.1.1.38), encoded by VFMJ11_0264.
- H(+) + NADH(2-) + Enzyme N6-(lipoyl)lysine ⇌ dihydrolipoylprotein + NAD(+) in the intracellular. enzyme N6-(dihydrolipoyl)lysine:NAD+ oxidoreductase (EC 1.8.1.4), encoded by VFMJ11_2292 or VFMJ11_2413 or VFMJ11_0861 or VFMJ11_0862 or VFMJ11_2293 or VFMJ11_2294.
- pyruvate + ATP + bicarbonate ⇌ H(+) + oxaloacetate + ADP + phosphate in the intracellular. Pyruvate:carbon-dioxide ligase (ADP-forming) (EC 6.4.1.1), encoded by VFMJ11_0550 or VFMJ11_0551 or VFMJ11_0552.
- H(+) + oxalatosuccinate(3-) + NADPH ⇌ NADP(+) + isocitrate(3-) in the intracellular. Isocitrate:NADP+ oxidoreductase (EC 1.1.1.42), encoded by VFMJ11_1902.
- H2O + cis-aconitate(3-) ⇌ isocitrate(3-) in the intracellular. isocitrate hydro-lyase (cis-aconitate-forming) (EC 4.2.1.3), encoded by VFMJ11_2266.